Lipopolysaccharide biosynthesis in Campylobacter insulaenigrae NCTC 12927
Subsystem of KBase model GCF_000816185.1, a genome-scale metabolic model of Campylobacter insulaenigrae NCTC 12927. It holds 18 reactions and 11 genes.
The model file names no subsystems; reactions are grouped by the subsystem or pathway that their identifiers have in BiGG, VMH, KEGG or MetaCyc, so a group may be only a fragment of its pathway.

- H2O + Phosphoenolpyruvate + D-Arabinose5-phosphate -> Phosphate + 3-Deoxy-D-manno-octulosonate8-phosphate in the cytosol. phosphoenolpyruvate:D-arabinose-5-phosphate C-(1-carboxyvinyl)transferase (phosphate-hydrolysing, 2-carboxy-2-oxoethyl-forming) (EC 2.5.1.55, 4.1.2.16), encoded by kdsA [CINS_RS02310].
- H2O + 3-Deoxy-D-manno-octulosonate8-phosphate -> Phosphate + KDO in the cytosol. 3-Deoxy-D-manno-octulosonate-8-phosphate 8-phosphohydrolase (EC 3.1.3.45), encoded by CINS_RS03145.
- CTP + KDO -> PPi + H+ + CMP-KDO in the cytosol. CTP:3-deoxy-D-manno-octulosonate cytidylyltransferase (EC 2.7.7.38), encoded by kdsB [CINS_RS04330].
- CMP-KDO + KDO-lipid IV(A) -> CMP + H+ + kdo2-lipid iva in the cytosol. CMP-3-deoxy-D-manno-oct-2-ulosonate:(KDO)-lipid IVA 3-deoxy-D-manno-oct-2-ulosonate transferase (EC 2.4.99.13), no gene assigned.
- kdo2-lipid iva + Dodecanoyl-ACP -> Lauroyl-KDO2-lipid IV(A) + ACP in the cytosol. Endotoxin Synthesis (lauroyl transferase) (EC 2.3.1.-, 2.3.1.241), encoded by CINS_RS06035.
- Lauroyl-KDO2-lipid IV(A) + Myristoyl-ACP -> kdo2-lipid a + ACP in the cytosol. Endotoxin Synthesis (myristoyl transferase) (EC 2.3.1.-), no gene assigned.
- CMP-KDO + Lipid IV(A) -> CMP + H+ + KDO-lipid IV(A) in the cytosol. CMP-3-deoxy-D-manno-oct-2-ulosonate:lipid IVA 3-deoxy-D-manno-oct-2-ulosonate transferase (EC 2.4.99.12), no gene assigned.
- UDP-N-acetylglucosamine + H+ + HMA -> UDP-3-O-(beta-hydroxymyristoyl)-N-acetylglucosamine + ACP in the cytosol. (R)-3-Hydroxytetradecanoly-[acyl-carrier-protein]:UDP-N-acetyl-glucosamine 3-O-(3-hydroxytetradecanoyl)transferase (EC 2.3.1.129), encoded by lpxA [CINS_RS06690].
- H2O + UDP-3-O-(beta-hydroxymyristoyl)-N-acetylglucosamine <-> Acetate + UDP-3-O-(beta-hydroxymyristoyl)-D-glucosamine in the cytosol. UDP-3-O-[(3R)-3-hydroxymyristoyl]-N-acetylglucosamine amidohydrolase (EC 3.5.1.108), encoded by lpxC [CINS_RS01040].
- UDP-3-O-(beta-hydroxymyristoyl)-D-glucosamine + HMA -> UDP-2,3-bis(3-hydroxytetradecanoyl)glucosamine + ACP in the cytosol. (3R)-3-hydroxymyristoyl-[acyl-carrier protein]:UDP-3-O-[(3R)-3-hydroxymyristoyl]-alpha-D-glucosamine N-acetyltransferase (EC 2.3.1.191), encoded by lpxD [CINS_RS03940].
- UDP-2,3-bis(3-hydroxytetradecanoyl)glucosamine + Lipid X <-> UDP + Lipid A disaccharide in the cytosol. UDP-2,3-bis(3-hydroxytetradecanoyl)glucosamine:2,3-bis-(3-hydroxytetradecanoyl)-alpha-D-glucosaminyl-1-phosphate 2,3-bis(3-hydroxytetradecanoyl)-glucosaminyltransferase (EC 2.4.1.182), encoded by lpxB [CINS_RS06580].
- ATP + Lipid A disaccharide <-> ADP + H+ + Lipid IV(A) in the cytosol. ATP:2,3,2',3'-tetrakis(3-hydroxytetradecanoyl)-D-glucosaminyl-beta-D-1,6-glucosaminyl-alpha-phosphate 4-O'-phosphotransferase (EC 2.7.1.130), encoded by CINS_RS04320.
- H2O + UDP-2,3-bis(3-hydroxytetradecanoyl)glucosamine -> 2 H+ + UMP + Lipid X in the cytosol. UDP-2,3-bis[(3R)-3-hydroxymyristoyl]-alpha-D-glucosamine 2,3-bis[(3R)-3-hydroxymyristoyl]-beta-D-glucosaminyl 1-phosphate phosphohydrolase (EC 3.6.1.54), no gene assigned.
- Sedoheptulose7-phosphate -> D-Glycero-D-manno-heptose7-phosphate in the cytosol. D-glycero-beta-D-manno-heptose-7-phosphate aldose-ketose-isomerase (EC 5.3.1.28), no gene assigned.
- ATP + D-Glycero-D-manno-heptose7-phosphate -> ADP + H+ + D-Glycero-D-manno-heptose1-7-bisphosphate in the cytosol. ATP:D-glycero-beta-D-manno-heptose 7-phosphate 1-phosphotransferase (EC 2.7.1.167), no gene assigned.
- H2O + D-Glycero-D-manno-heptose1-7-bisphosphate -> Phosphate + D-Glycero-D-manno-heptose1-phosphate in the cytosol. D-glycero-beta-D-manno-heptose 1,7-bisphosphate 7-phosphohydrolase (EC 3.1.3.82), encoded by CINS_RS02710.
- ATP + D-Glycero-D-manno-heptose1-phosphate -> PPi + ADP-D-glycero-D-manno-heptose in the cytosol. ATP:D-glycero-beta-D-manno-heptose 1-phosphate adenylyltransferase (EC 2.7.7.70), no gene assigned.
- ADP-D-glycero-D-manno-heptose <-> ADP-L-glycero-D-manno-heptose in the cytosol. ADP-D-glycero-D-manno-heptose 6-epimerase (EC 5.1.3.20), encoded by rfaD [CINS_RS02715].